# Carbon metabolism - Barrientosiimonas endolithica
KEGG pathway bei01200
Organism: Barrientosiimonas endolithica (Prokaryotes > Bacteria > Actinomycetota > Barrientosiimonas)
The steps and any description are KEGG's general ones. This genome's genes are matched to them by orthology.
Class: Pathway map

Carbon metabolism is the most basic aspect of life. This map presents an overall view of central carbon metabolism, where the number of carbons is shown for each compound denoted by a circle, excluding a cofactor (CoA, CoM, THF, or THMPT) that is replaced by an asterisk. The map contains carbon utilization pathways of glycolysis (map00010), pentose phosphate pathway (map00030), and citrate cycle (map00020), and six known carbon fixation pathways (map00710 and map00720) as well as some pathways of methane metabolism (map00680). The six carbon fixation pathways are: (1) reductive pentose phosphate cycle (Calvin cycle) in plants and cyanobacteria that perform oxygenic photosynthesis, (2) reductive citrate cycle in photosynthetic green sulfur bacteria and some chemolithoautotrophs, (3) 3-hydroxypropionate bi-cycle in photosynthetic green nonsulfur bacteria, two variants of 4-hydroxybutyrate pathways in Crenarchaeota called (4) hydroxypropionate-hydroxybutyrate cycle and (5) dicarboxylate-hydroxybutyrate cycle, and (6) reductive acetyl-CoA pathway in methanogenic bacteria.

Pentose phosphate pathway (Pentose phosphate cycle) (module M00004, complete in this genome):
1) beta-D-Glucose 6-phosphate => D-Glucono-1,5-lactone 6-phosphate. beta-D-Glucose 6-phosphate + NADP+ <=> D-Glucono-1,5-lactone 6-phosphate + NADPH + H+ (R02736, EC 1.1.1.363, 1.1.1.49). Catalysed by glucose-6-phosphate 1-dehydrogenase: zwf (GCM100_18170). Alternatively: beta-D-Glucose 6-phosphate + NAD+ <=> D-Glucono-1,5-lactone 6-phosphate + NADH + H+ (R10907, EC 1.1.1.363). Catalysed by glucose-6-phosphate 1-dehydrogenase: zwf.
2) D-Glucono-1,5-lactone 6-phosphate => 6-Phospho-D-gluconate. D-Glucono-1,5-lactone 6-phosphate + H2O <=> 6-Phospho-D-gluconate (R02035, EC 3.1.1.31). Catalysed by 6-phosphogluconolactonase: pgl (GCM100_18190).
3) 6-Phospho-D-gluconate => D-Ribulose 5-phosphate. 6-Phospho-D-gluconate + NADP+ <=> D-Ribulose 5-phosphate + CO2 + NADPH + H+ (R01528, EC 1.1.1.44). Catalysed by 6-phosphogluconate dehydrogenase: gnd (GCM100_35940). Alternatively: 6-Phospho-D-gluconate + NAD+ <=> D-Ribulose 5-phosphate + CO2 + NADH + H+ (R10221, EC 1.1.1.343). Catalysed by 6-phosphogluconate dehydrogenase: gnd.
4) D-Ribulose 5-phosphate <=> D-Xylulose 5-phosphate (R01529, EC 5.1.3.1). Catalysed by ribulose-phosphate 3-epimerase: GCM100_19190.
5) From the product of step 3: D-Ribulose 5-phosphate <=> D-Ribose 5-phosphate. D-Ribose 5-phosphate <=> D-Ribulose 5-phosphate (R01056, EC 5.3.1.6). Catalysed by ribose 5-phosphate isomerase B: GCM100_10610.
6) D-Ribose 5-phosphate + D-Xylulose 5-phosphate <=> Sedoheptulose 7-phosphate + D-Glyceraldehyde 3-phosphate. Sedoheptulose 7-phosphate + D-Glyceraldehyde 3-phosphate <=> D-Ribose 5-phosphate + D-Xylulose 5-phosphate (R01641, EC 2.2.1.1). Catalysed by transketolase: GCM100_05240, y4mN (GCM100_05250), tktA (GCM100_18140), tkt (GCM100_30930), tktB (GCM100_30940).
7) Sedoheptulose 7-phosphate + D-Glyceraldehyde 3-phosphate <=> D-Erythrose 4-phosphate + D-Fructose 6-phosphate (R08575, EC 2.2.1.2). Catalysed by transaldolase: talA (GCM100_18150).
8) D-Erythrose 4-phosphate + D-Xylulose 5-phosphate <=> D-Fructose 6-phosphate + D-Glyceraldehyde 3-phosphate. D-Fructose 6-phosphate + D-Glyceraldehyde 3-phosphate <=> D-Erythrose 4-phosphate + D-Xylulose 5-phosphate (R01067, EC 2.2.1.1). Catalysed by transketolase: GCM100_05240, y4mN, tktA, tkt, tktB.
9) D-Fructose 6-phosphate <=> alpha-D-Glucose 6-phosphate. alpha-D-Glucose 6-phosphate <=> D-Fructose 6-phosphate (R13199, EC 5.3.1.9). Catalysed by glucose-6-phosphate isomerase: pgi (GCM100_18160).
10) alpha-D-Glucose 6-phosphate <=> beta-D-Glucose 6-phosphate (R02739, EC 5.3.1.9). Catalysed by glucose-6-phosphate isomerase: pgi.

Glycolysis (Embden-Meyerhof pathway), glucose => pyruvate (module M00001, complete in this genome):
1) alpha-D-Glucose => alpha-D-Glucose 6-phosphate. ATP + alpha-D-Glucose <=> ADP + alpha-D-Glucose 6-phosphate (R01786, EC 2.7.1.2). Catalysed by glucokinase: GCM100_14190, GCM100_34720. Alternatively: Polyphosphate + alpha-D-Glucose <=> Polyphosphate + alpha-D-Glucose 6-phosphate (R02189, EC 2.7.1.63). Catalysed by polyphosphate glucokinase: ppgK (GCM100_20480).
2) alpha-D-Glucose 6-phosphate <=> D-Fructose 6-phosphate. Reaction R13199 (pgi), as in step 9 of module M00004.
3) D-Fructose 6-phosphate => D-Fructose 1,6-bisphosphate. ATP + D-Fructose 6-phosphate <=> ADP + D-Fructose 1,6-bisphosphate (R00756, EC 2.7.1.11). Catalysed by ATP-dependent phosphofructokinase / diphosphate-dependent phosphofructokinase: pfkA (GCM100_34270).
4) D-Fructose 1,6-bisphosphate <=> Glycerone phosphate + D-Glyceraldehyde 3-phosphate (R01068, EC 4.1.2.13). Catalysed by fructose-bisphosphate aldolase, class II: fbaA_1 (GCM100_32430), fbaA_2 (GCM100_34740).
5) Glycerone phosphate <=> D-Glyceraldehyde 3-phosphate. D-Glyceraldehyde 3-phosphate <=> Glycerone phosphate (R01015, EC 5.3.1.1). Catalysed by triosephosphate isomerase (TIM): tpiA (GCM100_18220).
6) D-Glyceraldehyde 3-phosphate <=> 3-Phospho-D-glyceroyl phosphate. D-Glyceraldehyde 3-phosphate + Orthophosphate + NAD+ <=> 3-Phospho-D-glyceroyl phosphate + NADH + H+ (R01061, EC 1.2.1.12). Catalysed by glyceraldehyde 3-phosphate dehydrogenase (phosphorylating): gapA (GCM100_18240).
7) 3-Phospho-D-glyceroyl phosphate <=> 3-Phospho-D-glycerate. ATP + 3-Phospho-D-glycerate <=> ADP + 3-Phospho-D-glyceroyl phosphate (R01512, EC 2.7.2.3). Catalysed by phosphoglycerate kinase: pgk (GCM100_18230).
8) 3-Phospho-D-glycerate <=> 2-Phospho-D-glycerate. 2-Phospho-D-glycerate <=> 3-Phospho-D-glycerate (R01518, EC 5.4.2.11). Catalysed by 2,3-bisphosphoglycerate-dependent phosphoglycerate mutase: gpm (GCM100_31350).
9) 2-Phospho-D-glycerate <=> Phosphoenolpyruvate. 2-Phospho-D-glycerate <=> Phosphoenolpyruvate + H2O (R00658, EC 4.2.1.11). Catalysed by enolase 1/2/3: eno1 (GCM100_28760).
10) Phosphoenolpyruvate => Pyruvate. ATP + Pyruvate <=> ADP + Phosphoenolpyruvate (R00200, EC 2.7.1.40). Catalysed by pyruvate kinase: GCM100_18840.

Citrate cycle (TCA cycle, Krebs cycle) (module M00009, complete in this genome):
1) Acetyl-CoA + Oxaloacetate <=> Citrate. Citrate + CoA <=> Acetyl-CoA + H2O + Oxaloacetate (R00351, EC 2.3.3.1, 2.3.3.5). Catalysed by citrate synthase: gltA (GCM100_07520), GCM100_13360, GCM100_13380; 2-methylcitrate synthase: GCM100_16890.
2) Citrate => Isocitrate. Citrate <=> cis-Aconitate + H2O (R01325, EC 4.2.1.3). Catalysed by aconitate hydratase A / 2-methylisocitrate dehydratase: GCM100_14810. Then: Isocitrate <=> cis-Aconitate + H2O (R01900, EC 4.2.1.3). Catalysed by aconitate hydratase A / 2-methylisocitrate dehydratase: GCM100_14810. Alternatively: Citrate <=> Isocitrate (R01324, EC 4.2.1.3). Catalysed by aconitate hydratase A / 2-methylisocitrate dehydratase: GCM100_14810.
3) Isocitrate => 2-Oxoglutarate. Isocitrate + NADP+ <=> Oxalosuccinate + NADPH + H+ (R01899, EC 1.1.1.42). Catalysed by isocitrate dehydrogenase: icd (GCM100_27260). Then: Oxalosuccinate <=> 2-Oxoglutarate + CO2 (R00268, EC 1.1.1.42). Catalysed by isocitrate dehydrogenase: icd. Alternatively: Isocitrate + NADP+ <=> 2-Oxoglutarate + CO2 + NADPH + H+ (R00267, EC 1.1.1.42). Catalysed by isocitrate dehydrogenase: icd.
4) 2-Oxoglutarate + Enzyme N6-(lipoyl)lysine => [Dihydrolipoyllysine-residue succinyltransferase] S-succinyldihydrolipoyllysine. 2-Oxoglutarate + Thiamin diphosphate <=> 3-Carboxy-1-hydroxypropyl-ThPP + CO2 (R00621, EC 1.2.4.2). Catalysed by multifunctional 2-oxoglutarate metabolism enzyme: kgd (GCM100_08650). Then: 3-Carboxy-1-hydroxypropyl-ThPP + Enzyme N6-(lipoyl)lysine <=> [Dihydrolipoyllysine-residue succinyltransferase] S-succinyldihydrolipoyllysine + Thiamin diphosphate (R03316, EC 1.2.4.2). Catalysed by multifunctional 2-oxoglutarate metabolism enzyme: kgd. Alternatively: 2-Oxoglutarate + Enzyme N6-(lipoyl)lysine <=> [Dihydrolipoyllysine-residue succinyltransferase] S-succinyldihydrolipoyllysine + CO2 (R01700, EC 1.2.4.2). Catalysed by multifunctional 2-oxoglutarate metabolism enzyme: kgd.
5) [Dihydrolipoyllysine-residue succinyltransferase] S-succinyldihydrolipoyllysine => Succinyl-CoA + Enzyme N6-(dihydrolipoyl)lysine. Succinyl-CoA + Enzyme N6-(dihydrolipoyl)lysine <=> CoA + [Dihydrolipoyllysine-residue succinyltransferase] S-succinyldihydrolipoyllysine (R02570, EC 2.3.1.61). Catalysed by multifunctional 2-oxoglutarate metabolism enzyme: kgd.
6) Enzyme N6-(dihydrolipoyl)lysine => Enzyme N6-(lipoyl)lysine. Enzyme N6-(dihydrolipoyl)lysine + NAD+ <=> Enzyme N6-(lipoyl)lysine + NADH + H+ (R07618, EC 1.8.1.4). Catalysed by dihydrolipoyl dehydrogenase: pdhD (GCM100_13610), lpdA (GCM100_20210).
  Alternative to steps 4-5: 2-Oxoglutarate <=> Succinyl-CoA. 2 Reduced ferredoxin + Succinyl-CoA + CO2 + 2 H+ <=> 2 Oxidized ferredoxin + 2-Oxoglutarate + CoA (R01197, EC 1.2.7.11, 1.2.7.3). Catalysed by 2-oxoglutarate/2-oxoacid ferredoxin oxidoreductase subunit alpha: GCM100_04740; 2-oxoglutarate/2-oxoacid ferredoxin oxidoreductase subunit beta: GCM100_04730.
7) Succinyl-CoA <=> Succinate. ATP + Succinate + CoA <=> ADP + Orthophosphate + Succinyl-CoA (R00405, EC 6.2.1.5). Catalysed by succinyl-CoA synthetase alpha subunit: GCM100_27550; succinyl-CoA synthetase beta subunit: sucC (GCM100_27560).
8) Succinate <=> Fumarate. Quinone + Succinate <=> Hydroquinone + Fumarate (R02164, EC 1.3.5.1). Catalysed by succinate dehydrogenase flavoprotein subunit: sdhA (GCM100_26830); succinate dehydrogenase iron-sulfur subunit: GCM100_26820; succinate dehydrogenase cytochrome b subunit: GCM100_26840.
9) Fumarate <=> (S)-Malate. (S)-Malate <=> Fumarate + H2O (R01082, EC 4.2.1.2). Catalysed by fumarate hydratase, class I: GCM100_06840; fumarate hydratase, class II: fumC (GCM100_28320).
10) (S)-Malate <=> Oxaloacetate. (S)-Malate + NAD+ <=> Oxaloacetate + NADH + H+ (R00342, EC 1.1.1.37). Catalysed by malate dehydrogenase: mdh (GCM100_27450).

Methylcitrate cycle (module M00982, complete in this genome):
1) Oxaloacetate + Propanoyl-CoA <=> 2-Methylcitrate. 2-Methylcitrate + CoA <=> Propanoyl-CoA + Oxaloacetate + H2O (R00931, EC 2.3.3.5). Catalysed by 2-methylcitrate synthase: GCM100_16890.
2) 2-Methylcitrate => 2-Methyl-trans-aconitate. Reaction R11263. No gene is listed for this step.
3) 2-Methyl-trans-aconitate => (Z)-But-2-ene-1,2,3-tricarboxylate. Reaction R11264. No gene is listed for this step.
  Alternative to steps 2-3: 2-Methylcitrate => (Z)-But-2-ene-1,2,3-tricarboxylate. 2-Methylcitrate <=> (Z)-But-2-ene-1,2,3-tricarboxylate + H2O (R04424, EC 4.2.1.79). Catalysed by 2-methylcitrate dehydratase: GCM100_16910.
4) (Z)-But-2-ene-1,2,3-tricarboxylate <=> (2S,3R)-3-Hydroxybutane-1,2,3-tricarboxylate. (2S,3R)-3-Hydroxybutane-1,2,3-tricarboxylate <=> (Z)-But-2-ene-1,2,3-tricarboxylate + H2O (R04425, EC 4.2.1.99). Catalysed by aconitate hydratase A / 2-methylisocitrate dehydratase: GCM100_14810.
5) (2S,3R)-3-Hydroxybutane-1,2,3-tricarboxylate <=> Succinate. (2S,3R)-3-Hydroxybutane-1,2,3-tricarboxylate <=> Pyruvate + Succinate (R00409, EC 4.1.3.30). Catalysed by isocitrate/methylisocitrate lyase: aceA (GCM100_23260); methylisocitrate lyase: prpB (GCM100_16900).
6) Succinate <=> Fumarate. Reaction R02164 (sdhA, GCM100_26820, GCM100_26840), as in step 8 of module M00009.
7) Fumarate <=> (S)-Malate. Reaction R01082 (GCM100_06840, fumC), as in step 9 of module M00009.
8) (S)-Malate <=> Oxaloacetate. Reaction R00342 (mdh), as in step 10 of module M00009.

Glyoxylate cycle (module M00012, complete in this genome):
1) Acetyl-CoA + Oxaloacetate <=> Citrate. Reaction R00351 (gltA, GCM100_13360, GCM100_13380, GCM100_16890), as in step 1 of module M00009.
2) Citrate => cis-Aconitate. Reaction R01325 (GCM100_14810), as in step 2 of module M00009.
3) cis-Aconitate => Isocitrate. Reaction R01900 (GCM100_14810), as in step 2 of module M00009.
4) Isocitrate => Glyoxylate. Isocitrate <=> Succinate + Glyoxylate (R00479, EC 4.1.3.1). Catalysed by isocitrate/methylisocitrate lyase: aceA.
5) Acetyl-CoA + Glyoxylate <=> (S)-Malate. (S)-Malate + CoA <=> Acetyl-CoA + H2O + Glyoxylate (R00472, EC 2.3.3.9). Catalysed by malate synthase: aceB_1 (GCM100_21670), aceB_2 (GCM100_23270).
6) (S)-Malate <=> Oxaloacetate. Reaction R00342 (mdh), as in step 10 of module M00009.

Glycine cleavage system (module M00621, complete in this genome):
1) Glycine + Lipoylprotein <=> [Protein]-S8-aminomethyldihydrolipoyllysine + CO2 (R03425, EC 1.4.4.2). Catalysed by glycine cleavage system P protein (glycine dehydrogenase): gcvP (GCM100_16750).
2) [Protein]-S8-aminomethyldihydrolipoyllysine + Tetrahydrofolate <=> Dihydrolipoylprotein + 5,10-Methylenetetrahydrofolate + Ammonia (R04125, EC 2.1.2.10). Catalysed by glycine cleavage system T protein (aminomethyltransferase): gcvT (GCM100_13650).
3) Dihydrolipoylprotein => Lipoylprotein. Dihydrolipoylprotein + NAD+ <=> Lipoylprotein + NADH + H+ (R03815, EC 1.8.1.4). Catalysed by dihydrolipoyl dehydrogenase: pdhD, lpdA.
4) From the substrate of step 2: Glycine + Tetrahydrofolate => Ammonia + 5,10-Methylenetetrahydrofolate. Glycine + Tetrahydrofolate + NAD+ <=> 5,10-Methylenetetrahydrofolate + Ammonia + CO2 + NADH + H+ (R01221, EC 1.4.1.27). Catalysed by glycine cleavage system P protein (glycine dehydrogenase): gcvP; dihydrolipoyl dehydrogenase: pdhD, lpdA; glycine cleavage system T protein (aminomethyltransferase): gcvT; glycine cleavage system H protein: gcvH (GCM100_16820).

Serine biosynthesis, glycerate-3P => serine (module M00020, complete in this genome):
1) 3-Phospho-D-glycerate => 3-Phosphonooxypyruvate. 3-Phospho-D-glycerate + NAD+ <=> 3-Phosphonooxypyruvate + NADH + H+ (R01513, EC 1.1.1.95). Catalysed by D-3-phosphoglycerate dehydrogenase / 2-oxoglutarate reductase: serA (GCM100_12220).
2) 3-Phosphonooxypyruvate => O-Phospho-L-serine. O-Phospho-L-serine + 2-Oxoglutarate <=> 3-Phosphonooxypyruvate + L-Glutamate (R04173, EC 2.6.1.52). Catalysed by phosphoserine aminotransferase: GCM100_30580.
3) O-Phospho-L-serine => L-Serine. O-Phospho-L-serine + H2O <=> L-Serine + Orthophosphate (R00582, EC 3.1.3.3). Catalysed by phosphoserine phosphatase: GCM100_17810.

Cysteine biosynthesis, serine => cysteine (module M00021, complete in this genome):
1) L-Serine => O-Acetyl-L-serine. L-Serine + Acetyl-CoA <=> O-Acetyl-L-serine + CoA (R00586, EC 2.3.1.30). Catalysed by serine O-acetyltransferase: GCM100_00870.
2) O-Acetyl-L-serine + Hydrogen sulfide => L-Cysteine. O-Acetyl-L-serine + Hydrogen sulfide <=> L-Cysteine + Acetate (R00897, EC 2.5.1.47). Catalysed by cysteine synthase: GCM100_00860, GCM100_20550.

Reductive pentose phosphate cycle (Calvin cycle) (module M00165, partly present):
1) CO2 + D-Ribulose 1,5-bisphosphate => 3-Phospho-D-glycerate. Reaction R00024. No gene is listed for this step.
2) 3-Phospho-D-glycerate <=> 3-Phospho-D-glyceroyl phosphate. Reaction R01512 (pgk), as in step 7 of module M00001.
3) 3-Phospho-D-glyceroyl phosphate <=> D-Glyceraldehyde 3-phosphate. Reaction R01061 (gapA), as in step 6 of module M00001.
4) D-Glyceraldehyde 3-phosphate <=> Glycerone phosphate. Reaction R01015 (tpiA), as in step 5 of module M00001.
5) D-Glyceraldehyde 3-phosphate + Glycerone phosphate <=> D-Fructose 1,6-bisphosphate. Reaction R01068 (fbaA_1, fbaA_2), as in step 4 of module M00001.
6) D-Fructose 1,6-bisphosphate => D-Fructose 6-phosphate. D-Fructose 1,6-bisphosphate + H2O <=> D-Fructose 6-phosphate + Orthophosphate (R00762, EC 3.1.3.11). Catalysed by fructose-1,6-bisphosphatase II: GCM100_06910.
7) D-Fructose 6-phosphate + D-Glyceraldehyde 3-phosphate <=> D-Erythrose 4-phosphate + D-Xylulose 5-phosphate. Reaction R01067 (GCM100_05240, y4mN, tktA, tkt, tktB), as in step 8 of module M00004.
8) D-Erythrose 4-phosphate + Glycerone phosphate => Sedoheptulose 1,7-bisphosphate. Sedoheptulose 1,7-bisphosphate <=> Glycerone phosphate + D-Erythrose 4-phosphate (R01829, EC 4.1.2.13). Catalysed by fructose-bisphosphate aldolase, class II: fbaA_1, fbaA_2.
9) From the product of step 7: D-Erythrose 4-phosphate + D-Fructose 6-phosphate <=> Sedoheptulose 7-phosphate + D-Glyceraldehyde 3-phosphate. Reaction R08575 (talA), as in step 7 of module M00004.
10) From the product of step 8: Sedoheptulose 1,7-bisphosphate => Sedoheptulose 7-phosphate. Reaction R01845. No gene is listed for this step.
11) Sedoheptulose 7-phosphate + D-Glyceraldehyde 3-phosphate <=> D-Ribose 5-phosphate + D-Xylulose 5-phosphate. Reaction R01641 (GCM100_05240, y4mN, tktA, tkt, tktB), as in step 6 of module M00004.
12) D-Ribose 5-phosphate <=> D-Ribulose 5-phosphate. Reaction R01056 (GCM100_10610), as in step 5 of module M00004.
13) From the product of step 11: D-Xylulose 5-phosphate <=> D-Ribulose 5-phosphate. Reaction R01529 (GCM100_19190), as in step 4 of module M00004.
14) D-Ribulose 5-phosphate => D-Ribulose 1,5-bisphosphate. Reaction R01523. No gene is listed for this step.

Reductive citrate cycle (Arnon-Buchanan cycle) (module M00173, partly present):
1) Acetyl-CoA <=> Pyruvate. 2 Reduced ferredoxin + Acetyl-CoA + CO2 + 2 H+ <=> 2 Oxidized ferredoxin + Pyruvate + CoA (R01196, EC 1.2.7.11). Catalysed by 2-oxoglutarate/2-oxoacid ferredoxin oxidoreductase subunit alpha: GCM100_04740; 2-oxoglutarate/2-oxoacid ferredoxin oxidoreductase subunit beta: GCM100_04730.
2) Pyruvate => Phosphoenolpyruvate. ATP + Pyruvate + H2O <=> AMP + Phosphoenolpyruvate + Orthophosphate (R00199, EC 2.7.9.2). Catalysed by pyruvate, water dikinase: ppsA (GCM100_06160).
3) Phosphoenolpyruvate => Oxaloacetate. Orthophosphate + Oxaloacetate <=> H2O + Phosphoenolpyruvate + CO2 (R00345, EC 4.1.1.31). Catalysed by phosphoenolpyruvate carboxylase: ppc (GCM100_34800).
4) Oxaloacetate <=> (S)-Malate. Reaction R00342 (mdh), as in step 10 of module M00009.
5) (S)-Malate <=> Fumarate. Reaction R01082 (GCM100_06840, fumC), as in step 9 of module M00009.
6) Fumarate <=> Succinate. Reaction R02164 (sdhA, GCM100_26820, GCM100_26840), as in step 8 of module M00009.
7) Succinate <=> Succinyl-CoA. Reaction R00405 (GCM100_27550, sucC), as in step 7 of module M00009.
8) Succinyl-CoA <=> 2-Oxoglutarate. Reaction R01197 (GCM100_04740, GCM100_04730), as in the alternative to steps 4-5 of module M00009.
9) 2-Oxoglutarate <=> Isocitrate. Reaction R00267 (icd), as in step 3 of module M00009.
10) Isocitrate => cis-Aconitate. Reaction R01900 (GCM100_14810), as in step 2 of module M00009.
11) cis-Aconitate => Citrate. Reaction R01325 (GCM100_14810), as in step 2 of module M00009.
12) Citrate => (3S)-Citryl-CoA. Reaction R01322. No gene is listed for this step.
13) (3S)-Citryl-CoA => Oxaloacetate + Acetyl-CoA. Reaction R00354. No gene is listed for this step.

Semi-phosphorylative Entner-Doudoroff pathway, gluconate => glycerate-3P (module M00308, partly present):
1) D-Gluconic acid => 2-Dehydro-3-deoxy-D-gluconate. Reaction R01538. No gene is listed for this step.
2) 2-Dehydro-3-deoxy-D-gluconate => 2-Dehydro-3-deoxy-6-phospho-D-gluconate. ATP + 2-Dehydro-3-deoxy-D-gluconate <=> ADP + 2-Dehydro-3-deoxy-6-phospho-D-gluconate (R01541, EC 2.7.1.45). Catalysed by 2-dehydro-3-deoxygluconokinase: GCM100_38020.
3) 2-Dehydro-3-deoxy-6-phospho-D-gluconate <=> D-Glyceraldehyde 3-phosphate + Pyruvate (R05605, EC 4.1.2.14). Catalysed by 2-dehydro-3-deoxyphosphogluconate aldolase / (4S)-4-hydroxy-2-oxoglutarate aldolase: eda (GCM100_38060).
4) D-Glyceraldehyde 3-phosphate <=> 3-Phospho-D-glyceroyl phosphate. Reaction R01061 (gapA), as in step 6 of module M00001.
5) 3-Phospho-D-glyceroyl phosphate <=> 3-Phospho-D-glycerate. Reaction R01512 (pgk), as in step 7 of module M00001.

Further reactions:
  Acetyl-CoA => Malonyl-CoA. ATP + Acetyl-CoA + HCO3- <=> ADP + Orthophosphate + Malonyl-CoA (R00742, EC 6.4.1.2). Catalysed by acetyl-CoA/propionyl-CoA/long-chain acyl-CoA carboxylase, biotin carboxylase, biotin carboxyl carrier protein: GCM100_26160.
  3-Hydroxypropionyl-CoA => Propenoyl-CoA. 3-Hydroxypropionyl-CoA <=> Propenoyl-CoA + H2O (R03045, EC 4.2.1.17). Catalysed by 3-hydroxyacyl-CoA dehydrogenase / enoyl-CoA hydratase / 3-hydroxybutyryl-CoA epimerase: GCM100_05320.
  Propanoyl-CoA => (S)-Methylmalonyl-CoA. ATP + Propanoyl-CoA + HCO3- <=> ADP + Orthophosphate + (S)-Methylmalonyl-CoA (R01859, EC 6.4.1.3). Catalysed by acetyl-CoA/propionyl-CoA/long-chain acyl-CoA carboxylase, biotin carboxylase, biotin carboxyl carrier protein: GCM100_26160.
  Crotonoyl-CoA <=> (S)-3-Hydroxybutanoyl-CoA. (S)-3-Hydroxybutanoyl-CoA <=> Crotonoyl-CoA + H2O (R03026, EC 4.2.1.17). Catalysed by 3-hydroxyacyl-CoA dehydrogenase / enoyl-CoA hydratase / 3-hydroxybutyryl-CoA epimerase: GCM100_05320.
  (S)-3-Hydroxybutanoyl-CoA <=> Acetoacetyl-CoA. (S)-3-Hydroxybutanoyl-CoA + NAD+ <=> Acetoacetyl-CoA + NADH + H+ (R01975, EC 1.1.1.35). Catalysed by 3-hydroxyacyl-CoA dehydrogenase / enoyl-CoA hydratase / 3-hydroxybutyryl-CoA epimerase: GCM100_05320.
  Acetoacetyl-CoA <=> Acetyl-CoA. 2 Acetyl-CoA <=> CoA + Acetoacetyl-CoA (R00238, EC 2.3.1.9). Catalysed by acetyl-CoA C-acetyltransferase: GCM100_05310, atoB (GCM100_05690), GCM100_09210, GCM100_28600, GCM100_37140.
  Hydrogen peroxide => Oxygen. 2 Hydrogen peroxide <=> Oxygen + 2 H2O (R00009, EC 1.11.1.6). Catalysed by catalase: GCM100_20120, GCM100_34900.
  Glycine => L-Serine. 5,10-Methylenetetrahydrofolate + Glycine + H2O <=> Tetrahydrofolate + L-Serine (R00945, EC 2.1.2.1). Catalysed by glycine hydroxymethyltransferase: glyA (GCM100_08910).
  (S)-Malate <=> Pyruvate. (S)-Malate + NAD+ <=> Pyruvate + CO2 + NADH + H+ (R00214, EC 1.1.1.38). Catalysed by malate dehydrogenase (oxaloacetate-decarboxylating): GCM100_24330, GCM100_37870.
  5,10-Methylenetetrahydromethanopterin => 5-Methyl-5,6,7,8-tetrahydromethanopterin. 5,10-Methylenetetrahydromethanopterin + Reduced coenzyme F420 <=> 5-Methyl-5,6,7,8-tetrahydromethanopterin + Coenzyme F420 (R04464, EC 1.5.98.2). Catalysed by 5,10-methylenetetrahydromethanopterin reductase: GCM100_01690.
  Acetate => Acetyl-CoA. ATP + Acetate + CoA <=> AMP + Diphosphate + Acetyl-CoA (R00235, EC 6.2.1.1). Catalysed by acetyl-CoA synthetase: acs (GCM100_02130), GCM100_37450.
  10-Formyltetrahydrofolate => 5,10-Methenyltetrahydrofolate. 5,10-Methenyltetrahydrofolate + H2O <=> 10-Formyltetrahydrofolate + H+ (R01655, EC 3.5.4.9). Catalysed by methylenetetrahydrofolate dehydrogenase (NADP+) / methenyltetrahydrofolate cyclohydrolase: folD (GCM100_27460).
  5,10-Methenyltetrahydrofolate => 5,10-Methylenetetrahydrofolate. 5,10-Methylenetetrahydrofolate + NADP+ <=> 5,10-Methenyltetrahydrofolate + NADPH (R01220, EC 1.5.1.5). Catalysed by methylenetetrahydrofolate dehydrogenase (NADP+) / methenyltetrahydrofolate cyclohydrolase: folD.
  5,10-Methylenetetrahydrofolate => 5-Methyltetrahydrofolate. 5-Methyltetrahydrofolate + NAD+ <=> 5,10-Methylenetetrahydrofolate + NADH + H+ (R07168, EC 1.5.1.54). Catalysed by methylenetetrahydrofolate reductase (NADH): GCM100_14320.
  Propanoyl-CoA => Propenoyl-CoA. Propanoyl-CoA + Oxygen <=> Propenoyl-CoA + Hydrogen peroxide (R12356, EC 1.3.3.6). Catalysed by acyl-CoA oxidase: GCM100_05670.
  3-Oxopropanoate => Acetyl-CoA. 3-Oxopropanoate + CoA + NAD+ <=> Acetyl-CoA + CO2 + NADH + H+ (R00705, EC 1.2.1.18, 1.2.1.27). Catalysed by malonate-semialdehyde dehydrogenase (acetylating) / methylmalonate-semialdehyde dehydrogenase: GCM100_05270.
  3-Oxopropanoate => Acetyl-CoA. 3-Oxopropanoate + CoA + NADP+ <=> Acetyl-CoA + CO2 + NADPH + H+ (R00706, EC 1.2.1.18). Catalysed by malonate-semialdehyde dehydrogenase (acetylating) / methylmalonate-semialdehyde dehydrogenase: GCM100_05270.
  D-Ribose 5-phosphate <=> 5-Phospho-alpha-D-ribose 1-diphosphate. ATP + D-Ribose 5-phosphate <=> AMP + 5-Phospho-alpha-D-ribose 1-diphosphate (R01049, EC 2.7.6.1). Catalysed by ribose-phosphate pyrophosphokinase: prsA_1 (GCM100_28130), prsA_2 (GCM100_28900).
  Pyruvate => Acetyl-CoA. Pyruvate + CoA + NAD+ <=> Acetyl-CoA + CO2 + NADH + H+ (R00209, EC 1.2.1.104). Catalysed by pyruvate dehydrogenase E1 component: aceE (GCM100_20700); dihydrolipoyl dehydrogenase: pdhD, lpdA; pyruvate dehydrogenase E2 component (dihydrolipoyllysine-residue acetyltransferase): GCM100_13600.
  Butanoyl-CoA => Crotonoyl-CoA. Butanoyl-CoA + FAD <=> FADH2 + Crotonoyl-CoA (R01175, EC 1.3.3.6). Catalysed by acyl-CoA oxidase: GCM100_05670.
  (S)-3-Hydroxybutanoyl-CoA <=> Acetoacetyl-CoA. (S)-3-Hydroxybutanoyl-CoA + NADP+ <=> Acetoacetyl-CoA + NADPH + H+ (R01976, EC 1.1.1.157). Catalysed by 3-hydroxybutyryl-CoA dehydrogenase: GCM100_00170, GCM100_09180, GCM100_38500.
  2-Oxoglutarate => Succinyl-CoA. 2-Oxoglutarate + CoA + NAD+ <=> Succinyl-CoA + CO2 + NADH + H+ (R08549, EC 1.2.1.105). Catalysed by dihydrolipoyl dehydrogenase: pdhD, lpdA; multifunctional 2-oxoglutarate metabolism enzyme: kgd.
  alpha-D-Glucose 6-phosphate <=> beta-D-Fructose 6-phosphate (R02740, EC 5.3.1.9). Catalysed by glucose-6-phosphate isomerase: pgi.
  L-Serine => Ammonia + Pyruvate. L-Serine <=> Pyruvate + Ammonia (R00220, EC 4.3.1.17). Catalysed by L-serine dehydratase: sdaA (GCM100_22750).
  Formate => CO2. Formate + NAD+ <=> H+ + CO2 + NADH (R00519, EC 1.17.1.9). Catalysed by formate dehydrogenase major subunit: GCM100_09030; formate dehydrogenase iron-sulfur subunit: GCM100_09040.
  D-Gluconic acid => 6-Phospho-D-gluconate. ATP + D-Gluconic acid <=> ADP + 6-Phospho-D-gluconate (R01737, EC 2.7.1.12). Catalysed by gluconokinase: GCM100_03360.
  Formaldehyde => Formate. Formaldehyde + NAD+ + H2O <=> Formate + NADH + H+ (R00604, EC 1.2.1.46). Catalysed by glutathione-independent formaldehyde dehydrogenase: fdh (GCM100_21880).
  Formaldehyde => Formate. 2 Formaldehyde + H2O <=> Formate + Methanol (R00614, EC 1.2.98.1). Catalysed by formaldehyde dismutase / methanol dehydrogenase: GCM100_01200.

Other genes on the map:
  gdh (GCM100_15350): threonine dehydrogenase [K22969; EC 1.1.1.47]

Modules complete in this genome:
  Serine biosynthesis, glycerate-3P => serine (M00020)
  Cysteine biosynthesis, serine => cysteine (M00021)
  Citrate cycle, first carbon oxidation, oxaloacetate => 2-oxoglutarate (M00010)
  Citrate cycle, second carbon oxidation, 2-oxoglutarate => oxaloacetate (M00011)
  Glyoxylate cycle (M00012)
  Glycolysis, core module involving three-carbon compounds (M00002)
  Pentose phosphate pathway (Pentose phosphate cycle) (M00004)
  PRPP biosynthesis, ribose-5P => PRPP (M00005)
  Pentose phosphate pathway, oxidative phase, glucose-6P => ribulose-5P (M00006)
  Glycolysis (Embden-Meyerhof pathway), glucose => pyruvate (M00001)
  Pentose phosphate pathway, non-oxidative phase, fructose-6P => ribose-5P (M00007)
  Citrate cycle (TCA cycle, Krebs cycle) (M00009)
  Glycine cleavage system (M00621)
  CAM (Crassulacean acid metabolism), dark (M00168)
  Pyruvate oxidation, pyruvate => acetyl-CoA (M00307)
  Methylcitrate cycle (M00982)
